Folate Biosynthesis (SMP0436419)

Organism: Escherichia fergusonii ATCC 35469
Category: Metabolite Pathway / Metabolic
Propagated by homology from SMP0000925

Summary:
The biosynthesis of folic acid begins as a product of purine nucleotides de novo biosynthesis pathway. Purine nucleotides are involved in a reaction with water through a GTP cyclohydrolase 1 protein complex, resulting in a hydrogen ion, formic acid and 7,8-dihydroneopterin 3-triphosphate. The latter compound is dephosphorylated through a dihydroneopterin triphosphate pyrophosphohydrolase resulting in the release of a pyrophosphate, hydrogen ion and 7,8-dihydroneopterin 3-phosphate. The latter product reacts with water spontaneously resulting in the release of a phosphate and a 7,8 -dihydroneopterin. 7,8 -dihydroneopterin reacts with a dihydroneopterin aldolase, releasing a glycoaldehyde and 6-hydroxymethyl-7,9-dihydropterin. Continuing, 6-hydroxymethyl-7,9-dihydropterin is phosphorylated with a ATP-driven 6-hydroxymethyl-7,8-dihydropterin pyrophosphokinase resulting in a (2-amino-4-hydroxy-7,8-dihydropteridin-6-yl)methyl diphosphate. Chorismate is metabolized by reacting with L-glutamine through a 4-amino-4-deoxychorismate synthase resulting in L-glutamic acid and 4-amino-4-deoxychorismate. The latter product is then catalyzed via an aminodeoxychorismate lyase resulting in pyruvic acid, hydrogen ion and p-aminobenzoic acid. (2-amino-4-hydroxy-7,8-dihydropteridin-6-yl)methyl diphosphate and p-aminobenzoic acid react with the help of a dihydropteroate synthase resulting in pyrophosphate and 7,8-dihydropteroic acid. This compound then reacts with L-glutamic acid through an ATP driven bifunctional folylpolyglutamate synthease / dihydrofolate synthease resulting in a 7,8-dihydrofolate monoglutamate. 7,8-dihydrofolate monoglutamate is then reduced via a NADPH mediated dihydrofolate reductase resulting in a tetrahydrofate which will continue and become a metabolite of the folate pathway